Sulfur cycle - Nitrobacter vulgaris MLSD-S22
KEGG pathway nvb01320
Organism: Nitrobacter vulgaris MLSD-S22
Genes are placed on KEGG's reference pathway by orthology. The organism may not use every step.
Only part of this genome's gene assignments is listed here.
Class: Pathway map

## Reactions
  Sulfate => Adenylyl sulfate. ATP + Sulfate <=> Diphosphate + Adenylyl sulfate (R00529, EC 2.7.7.4). Catalysed by bifunctional enzyme CysN/CysC: cysC (ACS5HD_20150); sulfate adenylyltransferase subunit 2: cysD (ACS5HD_20145).
  Adenylyl sulfate => 3'-Phosphoadenylyl sulfate. ATP + Adenylyl sulfate <=> ADP + 3'-Phosphoadenylyl sulfate (R00509, EC 2.7.1.25). Catalysed by bifunctional enzyme CysN/CysC: cysC.
